One subsystem of Model Exported from COBRA Toolbox (hongzhonglu/yeast_GEM_multi_omics_analysis), a genome-scale metabolic model of Saccharomyces cerevisiae S288C: 69 reactions and 6 genes.

1. 3-dehydrosphinganine reductase
   3-ketosphinganine + H+ + NADPH → NADP(+) + sphinganine  (cytoplasm)
   Genes: TSC10 [YBR265W]
   Note: model.S(602,36) curated (PR #222)

2. dihydroceramidase
   lignoceric acid + sphinganine ⇌ ceramide-1 (C24) + H2O  (cytoplasm)
   Genes: YDC1 [YPL087W]
   Note: model.S(611,297) curated (PR #222)

3. ceramide-1 hydroxylase (24C)
   ceramide-1 (C24) + H+ + NADPH + oxygen → ceramide-2 (C24) + H2O + NADP(+)  (cytoplasm)
   Genes: SUR2 [YDR297W]

4. dihydroceramidase
   cerotic acid + sphinganine ⇌ ceramide-1 (C26) + H2O  (cytoplasm)
   Genes: YDC1 [YPL087W]
   Note: model.S(611,298) curated (PR #222)

5. ceramide-1 hydroxylase (26C)
   ceramide-1 (C26) + H+ + NADPH + oxygen → ceramide-2 (C26) + H2O + NADP(+)  (cytoplasm)
   Genes: SUR2 [YDR297W]

6. ceramide-3 synthase (26C)
   ceramide-2 (C26) + H+ + NADPH + oxygen → ceramide-3 (C26) + H2O + NADP(+)  (cytoplasm)
   Genes: SCS7 [YMR272C]

7. phytosphingosine synthesis
   H+ + NADPH + oxygen + sphinganine → H2O + NADP(+) + phytosphingosine  (cytoplasm)
   Genes: SUR2 [YDR297W]
   Note: MetaNetX ID curated (PR #220) | alternative MetaNetX ID MNXR110321 (PR #220)

8. IPS phospholipase C
   H2O + mannosylinositol phosphorylceramide A (C24) → ceramide-1 (C24) + mannose-1D-myo-inositol 1-phosphate  (cytoplasm)
   Genes: ISC1 [YER019W]

9. IPS phospholipase C
   H2O + mannosylinositol phosphorylceramide A (C26) → ceramide-1 (C26) + mannose-1D-myo-inositol 1-phosphate  (cytoplasm)
   Genes: ISC1 [YER019W]

10. IPS phospholipase C
   H2O + mannosylinositol phosphorylceramide B' (C24) → ceramide-2' (C24) + mannose-1D-myo-inositol 1-phosphate  (cytoplasm)
   Genes: ISC1 [YER019W]

11. IPS phospholipase C
   H2O + mannosylinositol phosphorylceramide B' (C26) → ceramide-2' (C26) + mannose-1D-myo-inositol 1-phosphate  (cytoplasm)
   Genes: ISC1 [YER019W]

12. IPS phospholipase C
   H2O + mannosylinositol phosphorylceramide B (C24) → ceramide-2 (C24) + mannose-1D-myo-inositol 1-phosphate  (cytoplasm)
   Genes: ISC1 [YER019W]

13. IPS phospholipase C
   H2O + mannosylinositol phosphorylceramide B (C26) → ceramide-2 (C26) + mannose-1D-myo-inositol 1-phosphate  (cytoplasm)
   Genes: ISC1 [YER019W]

14. IPS phospholipase C
   H2O + mannosylinositol phosphorylceramide C (C24) → ceramide-3 (C24) + mannose-1D-myo-inositol 1-phosphate  (cytoplasm)
   Genes: ISC1 [YER019W]

15. IPS phospholipase C
   H2O + mannosylinositol phosphorylceramide C (C26) → ceramide-3 (C26) + mannose-1D-myo-inositol 1-phosphate  (cytoplasm)
   Genes: ISC1 [YER019W]

16. IPS phospholipase C
   H2O + mannosylinositol phosphorylceramide D (C24) → ceramide-4 (C24) + mannose-1D-myo-inositol 1-phosphate  (cytoplasm)
   Genes: ISC1 [YER019W]

17. IPS phospholipase C
   H2O + mannosylinositol phosphorylceramide D (C26) → ceramide-4 (C26) + mannose-1D-myo-inositol 1-phosphate  (cytoplasm)
   Genes: ISC1 [YER019W]

18. IPS phospholipase C
   H2O + inositol phosphomannosylinositol phosphoceramide A (C24) → ceramide-1 (C24) + mannose-(1D-myo-inositol 1-phosphate)2  (cytoplasm)
   Genes: ISC1 [YER019W]

19. IPS phospholipase C
   H2O + inositol phosphomannosylinositol phosphoceramide A (C26) → ceramide-1 (C26) + mannose-(1D-myo-inositol 1-phosphate)2  (cytoplasm)
   Genes: ISC1 [YER019W]

20. IPS phospholipase C
   H2O + inositol phosphomannosylinositol phosphoceramide B' (C24) → ceramide-2' (C24) + mannose-(1D-myo-inositol 1-phosphate)2  (cytoplasm)
   Genes: ISC1 [YER019W]

21. IPS phospholipase C
   H2O + inositol phosphomannosylinositol phosphoceramide B' (C26) → ceramide-2' (C26) + mannose-(1D-myo-inositol 1-phosphate)2  (cytoplasm)
   Genes: ISC1 [YER019W]

22. IPS phospholipase C
   H2O + inositol phosphomannosylinositol phosphoceramide B (C24) → ceramide-2 (C24) + mannose-(1D-myo-inositol 1-phosphate)2  (cytoplasm)
   Genes: ISC1 [YER019W]

23. IPS phospholipase C
   H2O + inositol phosphomannosylinositol phosphoceramide B (C26) → ceramide-2 (C26) + mannose-(1D-myo-inositol 1-phosphate)2  (cytoplasm)
   Genes: ISC1 [YER019W]

24. IPS phospholipase C
   H2O + inositol phosphomannosylinositol phosphoceramide C (C24) → ceramide-3 (C24) + mannose-(1D-myo-inositol 1-phosphate)2  (cytoplasm)
   Genes: ISC1 [YER019W]

25. IPS phospholipase C
   H2O + inositol phosphomannosylinositol phosphoceramide C (C26) → ceramide-3 (C26) + mannose-(1D-myo-inositol 1-phosphate)2  (cytoplasm)
   Genes: ISC1 [YER019W]

26. IPS phospholipase C
   H2O + inositol phosphomannosylinositol phosphoceramide D (C24) → ceramide-4 (C24) + mannose-(1D-myo-inositol 1-phosphate)2  (cytoplasm)
   Genes: ISC1 [YER019W]

27. IPS phospholipase C
   H2O + inositol phosphomannosylinositol phosphoceramide D (C26) → ceramide-4 (C26) + mannose-(1D-myo-inositol 1-phosphate)2  (cytoplasm)
   Genes: ISC1 [YER019W]

28. IPS phospholipase C
   H2O + inositol-P-ceramide A (C24) → 1D-myo-inositol 3-phosphate + ceramide-1 (C24) + 2 H+  (cytoplasm)
   Genes: ISC1 [YER019W]
   Note: model.S(606,481) curated (PR #222)

29. IPS phospholipase C
   H2O + inositol-P-ceramide A (C26) → 1D-myo-inositol 3-phosphate + ceramide-1 (C26) + 2 H+  (cytoplasm)
   Genes: ISC1 [YER019W]
   Note: model.S(606,482) curated (PR #222)

30. IPS phospholipase C
   H2O + inositol-P-ceramide B' (C24) → 1D-myo-inositol 3-phosphate + ceramide-2' (C24) + 2 H+  (cytoplasm)
   Genes: ISC1 [YER019W]
   Note: model.S(606,483) curated (PR #222)

31. IPS phospholipase C
   H2O + inositol-P-ceramide B' (C26) → 1D-myo-inositol 3-phosphate + ceramide-2' (C26) + 2 H+  (cytoplasm)
   Genes: ISC1 [YER019W]
   Note: model.S(606,484) curated (PR #222)

32. IPS phospholipase C
   H2O + inositol-P-ceramide B (C24) → 1D-myo-inositol 3-phosphate + ceramide-2 (C24) + 2 H+  (cytoplasm)
   Genes: ISC1 [YER019W]
   Note: model.S(606,485) curated (PR #222)

33. IPS phospholipase C
   H2O + inositol-P-ceramide B (C26) → 1D-myo-inositol 3-phosphate + ceramide-2 (C26) + 2 H+  (cytoplasm)
   Genes: ISC1 [YER019W]
   Note: model.S(606,486) curated (PR #222)

34. IPS phospholipase C
   H2O + inositol-P-ceramide C (C24) → 1D-myo-inositol 3-phosphate + ceramide-3 (C24) + 2 H+  (cytoplasm)
   Genes: ISC1 [YER019W]
   Note: model.S(606,487) curated (PR #222)

35. IPS phospholipase C
   H2O + inositol-P-ceramide C (C26) → 1D-myo-inositol 3-phosphate + ceramide-3 (C26) + 2 H+  (cytoplasm)
   Genes: ISC1 [YER019W]
   Note: model.S(606,488) curated (PR #222)

36. IPS phospholipase C
   H2O + inositol-P-ceramide D (C24) → 1D-myo-inositol 3-phosphate + ceramide-4 (C24) + 2 H+  (cytoplasm)
   Genes: ISC1 [YER019W]
   Note: model.S(606,489) curated (PR #222)

37. IPS phospholipase C
   H2O + inositol-P-ceramide D (C26) → 1D-myo-inositol 3-phosphate + ceramide-4 (C26) + 2 H+  (cytoplasm)
   Genes: ISC1 [YER019W]
   Note: model.S(606,490) curated (PR #222)

38. IPS phospholipase C
   H2O + mannosylinositol phosphorylceramide A (C24) → ceramide-1 (C24) + mannose-1D-myo-inositol 1-phosphate  (cytoplasm)
   Genes: ISC1 [YER019W]

39. IPS phospholipase C
   H2O + mannosylinositol phosphorylceramide A (C26) → ceramide-1 (C26) + mannose-1D-myo-inositol 1-phosphate  (cytoplasm)
   Genes: ISC1 [YER019W]

40. IPS phospholipase C
   H2O + mannosylinositol phosphorylceramide B' (C24) → ceramide-2' (C24) + mannose-1D-myo-inositol 1-phosphate  (cytoplasm)
   Genes: ISC1 [YER019W]

41. IPS phospholipase C
   H2O + mannosylinositol phosphorylceramide B' (C26) → ceramide-2' (C26) + mannose-1D-myo-inositol 1-phosphate  (cytoplasm)
   Genes: ISC1 [YER019W]

42. IPS phospholipase C
   H2O + mannosylinositol phosphorylceramide B (C24) → ceramide-2 (C24) + mannose-1D-myo-inositol 1-phosphate  (cytoplasm)
   Genes: ISC1 [YER019W]

43. IPS phospholipase C
   H2O + mannosylinositol phosphorylceramide B (C26) → ceramide-2 (C26) + mannose-1D-myo-inositol 1-phosphate  (cytoplasm)
   Genes: ISC1 [YER019W]

44. IPS phospholipase C
   H2O + mannosylinositol phosphorylceramide C (C24) → ceramide-3 (C24) + mannose-1D-myo-inositol 1-phosphate  (cytoplasm)
   Genes: ISC1 [YER019W]

45. IPS phospholipase C
   H2O + mannosylinositol phosphorylceramide C (C26) → ceramide-3 (C26) + mannose-1D-myo-inositol 1-phosphate  (cytoplasm)
   Genes: ISC1 [YER019W]

46. IPS phospholipase C
   H2O + mannosylinositol phosphorylceramide D (C24) → ceramide-4 (C24) + mannose-1D-myo-inositol 1-phosphate  (cytoplasm)
   Genes: ISC1 [YER019W]

47. IPS phospholipase C
   H2O + mannosylinositol phosphorylceramide D (C26) → ceramide-4 (C26) + mannose-1D-myo-inositol 1-phosphate  (cytoplasm)
   Genes: ISC1 [YER019W]

48. IPS phospholipase C
   H2O + inositol phosphomannosylinositol phosphoceramide A (C24) → ceramide-1 (C24) + mannose-(1D-myo-inositol 1-phosphate)2  (cytoplasm)
   Genes: ISC1 [YER019W]

49. IPS phospholipase C
   H2O + inositol phosphomannosylinositol phosphoceramide A (C26) → ceramide-1 (C26) + mannose-(1D-myo-inositol 1-phosphate)2  (cytoplasm)
   Genes: ISC1 [YER019W]

50. IPS phospholipase C
   H2O + inositol phosphomannosylinositol phosphoceramide B' (C24) → ceramide-2' (C24) + mannose-(1D-myo-inositol 1-phosphate)2  (cytoplasm)
   Genes: ISC1 [YER019W]

51. IPS phospholipase C
   H2O + inositol phosphomannosylinositol phosphoceramide B' (C26) → ceramide-2' (C26) + mannose-(1D-myo-inositol 1-phosphate)2  (cytoplasm)
   Genes: ISC1 [YER019W]

52. IPS phospholipase C
   H2O + inositol phosphomannosylinositol phosphoceramide B (C24) → ceramide-2 (C24) + mannose-(1D-myo-inositol 1-phosphate)2  (cytoplasm)
   Genes: ISC1 [YER019W]

53. IPS phospholipase C
   H2O + inositol phosphomannosylinositol phosphoceramide B (C26) → ceramide-2 (C26) + mannose-(1D-myo-inositol 1-phosphate)2  (cytoplasm)
   Genes: ISC1 [YER019W]

54. IPS phospholipase C
   H2O + inositol phosphomannosylinositol phosphoceramide C (C24) → ceramide-3 (C24) + mannose-(1D-myo-inositol 1-phosphate)2  (cytoplasm)
   Genes: ISC1 [YER019W]

55. IPS phospholipase C
   H2O + inositol phosphomannosylinositol phosphoceramide C (C26) → ceramide-3 (C26) + mannose-(1D-myo-inositol 1-phosphate)2  (cytoplasm)
   Genes: ISC1 [YER019W]

56. IPS phospholipase C
   H2O + inositol phosphomannosylinositol phosphoceramide D (C24) → ceramide-4 (C24) + mannose-(1D-myo-inositol 1-phosphate)2  (cytoplasm)
   Genes: ISC1 [YER019W]

57. IPS phospholipase C
   H2O + inositol phosphomannosylinositol phosphoceramide D (C26) → ceramide-4 (C26) + mannose-(1D-myo-inositol 1-phosphate)2  (cytoplasm)
   Genes: ISC1 [YER019W]

58. IPS phospholipase C
   H2O + inositol-P-ceramide A (C24) → 1D-myo-inositol 1-phosphate + ceramide-1 (C24) + 2 H+  (cytoplasm)
   Genes: ISC1 [YER019W]
   Note: model.S(602,511) curated (PR #222)

59. IPS phospholipase C
   H2O + inositol-P-ceramide A (C26) → 1D-myo-inositol 1-phosphate + ceramide-1 (C26) + 2 H+  (cytoplasm)
   Genes: ISC1 [YER019W]
   Note: model.S(602,512) curated (PR #222)

60. IPS phospholipase C
   H2O + inositol-P-ceramide B' (C24) → 1D-myo-inositol 1-phosphate + ceramide-2' (C24) + 2 H+  (cytoplasm)
   Genes: ISC1 [YER019W]
   Note: model.S(602,513) curated (PR #222)

61. IPS phospholipase C
   H2O + inositol-P-ceramide B' (C26) → 1D-myo-inositol 1-phosphate + ceramide-2' (C26) + 2 H+  (cytoplasm)
   Genes: ISC1 [YER019W]
   Note: model.S(602,514) curated (PR #222)

62. IPS phospholipase C
   H2O + inositol-P-ceramide B (C24) → 1D-myo-inositol 1-phosphate + ceramide-2 (C24) + 2 H+  (cytoplasm)
   Genes: ISC1 [YER019W]
   Note: model.S(602,515) curated (PR #222)

63. IPS phospholipase C
   H2O + inositol-P-ceramide B (C26) → 1D-myo-inositol 1-phosphate + ceramide-2 (C26) + 2 H+  (cytoplasm)
   Genes: ISC1 [YER019W]
   Note: model.S(602,516) curated (PR #222)

64. IPS phospholipase C
   H2O + inositol-P-ceramide C (C24) → 1D-myo-inositol 1-phosphate + ceramide-3 (C24) + 2 H+  (cytoplasm)
   Genes: ISC1 [YER019W]
   Note: model.S(602,517) curated (PR #222)

65. IPS phospholipase C
   H2O + inositol-P-ceramide C (C26) → 1D-myo-inositol 1-phosphate + ceramide-3 (C26) + 2 H+  (cytoplasm)
   Genes: ISC1 [YER019W]
   Note: model.S(602,518) curated (PR #222)

66. IPS phospholipase C
   H2O + inositol-P-ceramide D (C24) → 1D-myo-inositol 1-phosphate + ceramide-4 (C24) + 2 H+  (cytoplasm)
   Genes: ISC1 [YER019W]
   Note: model.S(602,519) curated (PR #222)

67. IPS phospholipase C
   H2O + inositol-P-ceramide D (C26) → 1D-myo-inositol 1-phosphate + ceramide-4 (C26) + 2 H+  (cytoplasm)
   Genes: ISC1 [YER019W]
   Note: model.S(602,520) curated (PR #222)

68. Phytosphingosine phosphate lyase
   phytosphingosine 1-phosphate → 2-hydroxyhexadecanal + O-phosphoethanolamine  (cytoplasm)
   Genes: DPL1 [YDR294C]

69. sphinganine phosphate lyase
   sphinganine 1-phosphate → hexadecanal + O-phosphoethanolamine  (cytoplasm)
   Genes: DPL1 [YDR294C]

Genes: TSC10, SUR2, SCS7, YDC1, ISC1, DPL1

Subsystem: Sphingolipid metabolism